One subsystem of AGORA 1.03 Pseudomonas alcaliphila 34, a genome-scale metabolic model of Pseudomonas alcaliphila 34: 5 reactions and 4 genes.

1. Dimethylallyltranstransferase, EC 2.5.1.1
   Dimethylallyl diphosphate + Isopentenyl diphosphate -> Geranyl diphosphate + Diphosphate  (cytosol)
   Genes: unknown gene and (g.25866.CDS.81 or g.25866.CDS.42) and g.25866.CDS.42 and g.25866.CDS.42

2. Geranyltranstransferase, EC 2.5.1.10
   Geranyl diphosphate + Isopentenyl diphosphate -> Farnesyl diphosphate + Diphosphate  (cytosol)
   Genes: (g.25866.CDS.42 and (g.25866.CDS.81 or g.25866.CDS.42) and g.25866.CDS.42 and unknown gene) or g.25866.CDS.42

3. Farnesyltranstransferase, EC 2.5.1.29
   Farnesyl diphosphate + Isopentenyl diphosphate -> 2-trans,6-trans,10-trans-geranylgeranyl diphosphate(3-) + Diphosphate  (cytosol)
   Genes: g.25866.CDS.42

4. Farnesyltranstransferase (Trans, Trans, Cis-Geranylgeranyl Diphosphate-Generating), EC 2.5.1.-
   Farnesyl diphosphate + Isopentenyl diphosphate -> Diphosphate + trans,trans,cis-Geranylgeranyl diphosphate  (cytosol)
   Genes: g.25866.CDS.678

5. (S)-2,3-epoxysqualene synthase
   lanosterol -> (S)-2,3-epoxysqualene  (cytosol)
   Genes: g.25866.CDS.76

Genes: g.25866.CDS.81, g.25866.CDS.42, g.25866.CDS.678, g.25866.CDS.76

Subsystem: Cholesterol metabolism